AGORA2 Blautia torques ERR1022357: Unassigned
Organism: Blautia torques ERR1022357
4 reactions and 4 genes.

1. Oxaloacetate Decarboxylase (OAADC), EC 1.1.1.38, 1.1.1.40, 4.1.1.-, 4.1.1.3
   H+ + Oxaloacetate → CO2 + Pyruvate  (cytosol)
   Genes: ERR1022357.contigs.RAST.CDS.1144 or ERR1022357.contigs.RAST.CDS.1145

2. ATP:(R)-Glycerate 3-Phosphotransferase Ec:2.7.1.31 (r0339)
   ATP + D-glycerate → 3-Phospho-D-glycerate + ADP + H+  (cytosol)
   Genes: ERR1022357.contigs.RAST.CDS.1372

3. Isocitrate:NADP+ Oxidoreductase (Decarboxylating) Ec:1.1.1.42 (r0422)
   Isocitrate + NADP+ ⇌ oxalatosuccinate(3-) + H+ + NADPH  (cytosol)
   Genes: ERR1022357.contigs.RAST.CDS.583

4. Oxalosuccinate:NADP+ Oxidoreductase (Decarboxylating) Ec:1.1.1.42 (r0082)
   oxalatosuccinate(3-) + H+ → 2-Oxoglutarate + CO2  (cytosol)
   Genes: ERR1022357.contigs.RAST.CDS.583

Genes: ERR1022357.contigs.RAST.CDS.1144, ERR1022357.contigs.RAST.CDS.1145, ERR1022357.contigs.RAST.CDS.583, ERR1022357.contigs.RAST.CDS.1372